# Porphyrin metabolism - Enterobacter cloacae subsp. dissolvens SDM
KEGG pathway enl00860
Organism: Enterobacter cloacae subsp. dissolvens SDM (Prokaryotes > Bacteria > Enterobacteria > Enterobacter)
Derived from the reference map by orthology, which does not show that the pathway is active here.
Only part of this genome's gene assignments is listed here.
Class: Metabolism > Metabolism of cofactors and vitamins

## Heme biosynthesis, plants and bacteria, glutamate => heme (module M00121, partly present)
(1) L-Glutamate => L-Glutamyl-tRNA(Glu). tRNA(Glu) + L-Glutamate + ATP <=> L-Glutamyl-tRNA(Glu) + Diphosphate + AMP (R05578, EC 6.1.1.17). Catalysed by glutamyl-tRNA synthetase: gltX (A3UG_16405).
(2) L-Glutamyl-tRNA(Glu) => (S)-4-Amino-5-oxopentanoate. Reaction R04109.
(3) (S)-4-Amino-5-oxopentanoate => 5-Aminolevulinate. 5-Aminolevulinate <=> (S)-4-Amino-5-oxopentanoate (R02272, EC 5.4.3.8). Catalysed by glutamate-1-semialdehyde 2,1-aminomutase: A3UG_03995.
(4) 5-Aminolevulinate => Porphobilinogen. Reaction R00036.
(5) Porphobilinogen => Hydroxymethylbilane. Reaction R00084.
(6) Hydroxymethylbilane => Uroporphyrinogen III. Hydroxymethylbilane <=> Uroporphyrinogen III + H2O (R03165, EC 4.2.1.75). Catalysed by uroporphyrinogen-III synthase: hemD (A3UG_22145).
(7) Uroporphyrinogen III => Coproporphyrinogen III. Uroporphyrinogen III <=> Coproporphyrinogen III + 4 CO2 (R03197, EC 4.1.1.37). Catalysed by uroporphyrinogen decarboxylase: hemE (A3UG_01295).
(8) Coproporphyrinogen III => Protoporphyrinogen IX. Coproporphyrinogen III + 2 S-Adenosyl-L-methionine <=> Protoporphyrinogen IX + 2 CO2 + 2 L-Methionine + 2 5'-Deoxyadenosine (R06895, EC 1.3.98.3). Catalysed by oxygen-independent coproporphyrinogen III oxidase: A3UG_22720.
(9) Protoporphyrinogen IX => Protoporphyrin. Protoporphyrinogen IX + 3 Quinone <=> Protoporphyrin + 3 Hydroquinone (R09489, EC 1.3.5.3). Catalysed by menaquinone-dependent protoporphyrinogen oxidase: hemG (A3UG_21930).
(10) Protoporphyrin => Heme. Protoporphyrin + Fe2+ <=> Heme + 2 H+ (R00310, EC 4.98.1.1). Catalysed by protoporphyrin/coproporphyrin ferrochelatase: hemH (A3UG_05345).

## Further reactions
- Coproporphyrin III => Fe-coproporphyrin III. Fe-coproporphyrin III + 2 H+ <=> Coproporphyrin III + Fe2+ (R11329, EC 4.99.1.9). Catalysed by protoporphyrin/coproporphyrin ferrochelatase: hemH.
- Uroporphyrinogen I => Coproporphyrinogen I. Uroporphyrinogen I <=> Coproporphyrinogen I + 4 CO2 (R04972, EC 4.1.1.37). Catalysed by uroporphyrinogen decarboxylase: hemE.
- Fe2+ => Fe3+. Oxygen + 4 Fe2+ + 4 H+ <=> 4 Fe3+ + 2 H2O (R00078, EC 1.16.3.1). Catalysed by bacterioferritin: A3UG_20885.
- Heme => Heme O. Heme + H2O + trans,trans-Farnesyl diphosphate <=> Heme O + Diphosphate (R07411, EC 2.5.1.141). Catalysed by heme o synthase: A3UG_05055.
